28131.7 (emmamglass/Bacterial_Pathogens_GENRE_Database), a genome-scale metabolic model of Prevotella intermedia: subsystems with one or two reactions
The model file names no subsystems; reactions are grouped by the subsystem or pathway that their identifiers have in BiGG, VMH, KEGG or MetaCyc, so a group may be only a fragment of its pathway.
Gene identifiers with a prefix, such as psl:Psta_4204, appear to be sequence matches in KEGG and can belong to other species.

1. L-Gulono-1,4-lactone lactonohydrolase, EC 3.1.1.17, 3.1.1.25
   L-Gulonolactone + H2O ⇌ Gulonate + H+  (cytosol)
   Genes: psl:Psta_4204 or add:HUW48_06260
2. L-ascorbate 6-phosphate lactonase, EC 3.1.1.-
   L-Ascorbate 6-phosphate + H2O ⇌ 3-keto-L-gulonate-6-phosphate  (cytosol)
   Genes: meku:HUW50_17530
Subsystem: Ascorbate and aldarate metabolism

1. epsilon-Caprolactone lactonohydrolase, EC 3.1.1.-, 3.1.1.17
   2-Oxepanone + H2O → 6-Hydroxyhexanoate + H+  (cytosol)
   Genes: psl:Psta_4204 or lmoi:VV02_08280 or add:HUW48_06260
Subsystem: Caprolactam degradation

1. 3-Fumarylpyruvate Fumarylhydrolase, EC 3.7.1.-, 3.7.1.20, 3.7.1.5
   3-Fumarylpyruvate + H2O → Fumarate + Pyruvate + H+  (cytosol)
   Genes: bfb:VU15_18020
Subsystem: Tyrosine metabolism

1. Pyruvate Dehydrogenase, EC 1.2.1.-, 1.2.1.M10, 1.2.4.1
   NAD + CoA + Pyruvate ⇌ NADH + CO2 + Acetyl-CoA  (cytosol)
   Genes: pit:PIN17_A1430
Subsystem: pyruvate fermentation to acetate and lactate I

1. 2-Oxoglutarate dehydrogenase complex, EC 1.2.1.M9, 1.2.4.2, 1.8.1.4
   NAD + CoA + 2-Oxoglutarate ⇌ NADH + CO2 + Succinyl-CoA  (cytosol)
   Genes: pit:PIN17_A1430
Subsystem: superpathway of cytosolic glycolysis (plants), pyruvate dehydrogenase and TCA cycle

1. Dtdp-3-Amino-3,6-Dideoxy-Alpha-D-Galactopyranose:2-Oxoglutarate Aminotransferase, EC 2.6.1.90
   dTDP-3-amino-3,6-dideoxy-alpha-D-galactopyranose + 2-Oxoglutarate ⇌ TDP-3-keto-6-deoxy--alphaD-galactose + L-Glutamate  (cytosol)
   Genes: ag:AAS55722
2. Dtdp-4-Dehydro-6-Deoxy-Alpha-D-Glucopyranose:Dtdp-3-Dehydro-6-Deoxy-Alpha-D-Galactopyranose Isomerase, EC 5.3.2.3
   dTDP-4-oxo-6-deoxy-D-glucose ⇌ TDP-3-keto-6-deoxy--alphaD-galactose  (cytosol)
   Genes: ag:AAS55720
Subsystem: dTDP-3-acetamido-alpha-D-fucose biosynthesis

1. O3-Acetyl-L-serine acetate-lyase (adding hydrogen sulfide), EC 2.5.1.47
   Selenide + O-Acetyl-L-serine ⇌ Selenocysteine + Acetate  (cytosol)
   Genes: pfla:Pflav_073950
Subsystem: superpathway of seleno-compound metabolism

1. rxn07824, EC 1.12.99.6, 1.2.7.1, 1.2.99.2
   2,4-Diamino-6-nitrotoluene ⇌ 2,4-Diamino-6-hydroxylaminotoluene  (cytosol)
   Genes: sult:FA592_03285
Subsystem: Nitrotoluene degradation

1. 4,4'-diaponeurosporenoate glucosyltransferase, EC 2.4.1.-
   4,4'-Diaponeurosporenic acid → Glycosyl-4,4'-diaponeurosporenoate  (cytosol)
   Genes: oaq:DZC78_08610
Subsystem: Carotenoid biosynthesis

1. Penicillin hydrolase, EC 3.5.2.6
   Penam + H2O ⇌ Penicilloic acid + H+  (cytosol)
   Genes: ada:A5CPEGH6_06590
Subsystem: Penicillin and cephalosporin biosynthesis

1. Adenylyl-Molybdopterin:Molybdate Molybdate Transferase (Amp-Forming), EC 2.10.1.1
   Molybdate + 5'-O-{[({[(5aR,8R,9aR)-2-amino-4-oxo-6-sulfanyl-7-sulfido-3,5,5a,8,9a,10-hexahydro-4H-pyrano[3,2-g]pteridin-8-yl]methoxy}phosphinato)oxy]phosphinato}adenosine + H+ ⇌ Mo-molybdopterin + H2O + AMP  (cytosol)
   Genes: iva:Isova_2221 or aai:AARI_04680
Subsystem: molybdenum cofactor biosynthesis

1. L-Tryptophan Indole-Lyase (Deaminating; Pyruvate-Forming), EC 4.1.99.1
   L-Tryptophan + H2O ⇌ indol + NH3 + Pyruvate  (cytosol)
   Genes: pit:PIN17_A1377
2. Indole Acetamide Hydrolase, EC 3.5.1.4
   Indole-3-acetamide + H2O → Indoleacetate + NH3  (cytosol)
   Genes: lagg:B0E33_10030
Subsystem: Tryptophan metabolism

1. clavulanate:NADP+ oxidoreductase
   Clavulanate-9-aldehyde + NADPH + H+ ⇌ Clavulanate + NADP  (cytosol)
   Genes: sclf:BB341_07840
Subsystem: Clavulanic acid biosynthesis

1. GDPmannose:dolichyl-phosphate O-beta-D-mannosyltransferase, EC 2.4.1.83
   Dolichyl phosphate + H+ + GDP-mannose ⇌ Dolichyl phosphate D-mannose + GDP  (cytosol)
   Genes: pit:PIN17_A1170 or dvm:DvMF_0756
Subsystem: N-Glycan biosynthesis

1. Udp-N-Acetyl-D-Glucosamine:Undecaprenyl-Phosphate N-Acetyl-D-Glucosamine Phosphotransferase, EC 2.7.8.33
   UDP-N-acetylglucosamine + Undecaprenylphosphate ⇌ Undecaprenyl diphospho N-acetyl-glucosamine + UMP  (cytosol)
   Genes: pit:PIN17_A1788 or ffa:FFWV33_16615 or gur:Gura_3046
Subsystem: enterobacterial common antigen biosynthesis

1. D-Arabinose-5-Phosphate Aldose-Ketose-Isomerase, EC 5.3.1.13
   D-Ribulose5-phosphate ⇌ D-Arabinose5-phosphate  (cytosol)
   Genes: pit:PIN17_A1816
Subsystem: superpathway of (Kdo)2-lipid A biosynthesis

1. Acetyl-Coa:Phosphate Acetyltransferase, EC 2.3.1.8
   Phosphate + Acetyl-CoA ⇌ Acetylphosphate + CoA  (cytosol)
   Genes: pit:PIN17_A0746
2. Acetate Kinase (Ec:2.7.2.1), EC 2.7.2.15
   ATP + Acetate ⇌ ADP + Acetylphosphate  (cytosol)
   Genes: pit:PIN17_A0745
Subsystem: Taurine and hypotaurine metabolism

1. Carbonic acid hydro-lyase, EC 4.2.1.1
   H+ + H2CO3 ⇌ H2O + CO2  (cytosol)
   Genes: alg:AQULUS_11450
Subsystem: cyanate degradation

1. rxn07573, EC 1.1.1.-
   3-Oxostearoyl-CoA + NADPH + H+ ⇌ 3-Hydroxystearoyl-CoA + NADP  (cytosol)
   Genes: dwd:DSCW_59060 or svc:STVA_45890 or pit:PIN17_0326
Subsystem: Biosynthesis of unsaturated fatty acids

1. CTP:choline-phosphate cytidylyltransferase, EC 2.7.7.15
   2-Trimethylaminoethylphosphonate + CTP ⇌ CMP-2-trimethylaminoethylphosphonate + PPi + H+  (cytosol)
   Genes: pit:PIN17_A0659
2. Phosphonoacetate phosphonohydrolase, EC 3.11.1.2
   Fosfonet + H2O → Phosphate + Acetate + H+  (cytosol)
   Genes: smaz:LH19_15825
Subsystem: Phosphonate and phosphinate metabolism

1. Atp:Butanoate 1-Phosphotransferase, EC 2.7.2.7
   Butyrate + ATP ⇌ Butanoylphosphate + ADP  (cytosol)
   Genes: pit:PIN17_0107
2. Butanoyl-Coa:Phosphate Butanoyltransferase, EC 2.3.1.19
   Butyryl-CoA + Phosphate ⇌ Butanoylphosphate + CoA  (cytosol)
   Genes: pmz:HMPREF0659_A5763
Subsystem: Butanoate metabolism

1. S-Adenosyl-L-Methionine:Caffeoyl-Coa 3-O-Methyltransferase, EC 2.1.1.104
   5-Hydroxyferuloyl-CoA + S-Adenosyl-L-methionine ⇌ Sinapoyl-CoA + S-Adenosyl-homocysteine + H+  (cytosol)
   Genes: pit:PIN17_A0739
Subsystem: Phenylpropanoid biosynthesis

1. Estrone 3-sulfate sulfohydrolase, EC 3.1.6.1, 3.1.6.2
   Estrone 3-sulfate + H2O → Estrone + Sulfate + H+  (cytosol)
   Genes: meku:HUW50_24125
Subsystem: Steroid hormone biosynthesis

1. Transketolase, Putative, EC 2.2.1.1
   D-fructose-6-phosphate + Glyceraldehyde3-phosphate ⇌ D-Xylulose5-phosphate + D-Erythrose4-phosphate  (cytosol)
   Genes: pit:PIN17_A1360
2. Sedoheptulose 1,7-Bisphosphate D-Glyceraldehyde-3-Phosphate-Lyase, EC 4.1.2.-, 4.1.2.13
   D-Erythrose4-phosphate + Glycerone-phosphate ⇌ Sedoheptulose 1,7-bisphosphate  (cytosol)
   Genes: pit:PIN17_A1057
Subsystem: Carbon fixation in photosynthetic organisms

1. Acrylamidase, EC 3.5.1.4
   Acrylamide + H2O → Acrylate + NH3  (cytosol)
   Genes: lagg:B0E33_10030
Subsystem: Styrene degradation

1. Acylamide aminohydrolase, EC 3.5.1.4
   Benzamide + H2O → Benzoate + NH3  (cytosol)
   Genes: lagg:B0E33_10030
Subsystem: Aminobenzoate degradation

1. Glutathione: 15-HPETE oxidoreductase, EC 1.11.1.9
   15(S)-HPETE + 2 GSH → Oxidized glutathione + 15(S)-HETE + H2O  (cytosol)
   Genes: pit:PIN17_A1406 or pit:PIN17_A0601
2. Glutathione: 5-HPETE oxidoreductase, EC 1.11.1.9
   5(S)-HPETE + 2 GSH → 5-HETE + H2O + Oxidized glutathione  (cytosol)
   Genes: pit:PIN17_A1406 or pit:PIN17_A0601
Subsystem: Arachidonic acid metabolism

1. FMNH2:NAD+ oxidoreductase, EC 1.5.1.-, 1.5.1.29, 1.5.1.39
   FMNH2 + NAD ⇌ NADH + FMN + H+  (cytosol)
   Genes: pdn:HMPREF9137_2494
2. FMN reductase, EC 1.5.1.-, 1.5.1.29, 1.5.1.38
   NADPH + FMN + H+ ⇌ NADP + FMNH2  (cytosol)
   Genes: pdn:HMPREF9137_2494
Subsystem: Butirosin and neomycin biosynthesis

1. Cmp-3-Deoxy-D-Manno-Oct-2-Ulosonate:(Kdo)2-Lipid Iva 3-Deoxy-D-Manno-Oct-2-Ulosonate Transferase [(2->8) Glycosidic Bond-Forming], EC 2.4.99.14
   CMP-KDO + kdo2-lipid iva ⇌ Kdo3-lipid IVA + CMP + H+  (cytosol)
   Genes: pit:PIN17_A0931 or hor:Hore_18890
Subsystem: Kdo transfer to lipid IVA III (Chlamydia)

1. 1-hydroxy-2-naphthoate:oxygen 1,2-oxidoreductase (decyclizing), EC 1.13.11.38
   1-Hydroxy-2-naphthoate + O2 → cis-2'-Carboxybenzalpyruvate + H+  (cytosol)
   Genes: mye:AB431_15665
Subsystem: Polycyclic aromatic hydrocarbon degradation

1. 3-Ketolactose Hydrolase, EC 3.2.1.23
   3-Ketolactose + H2O ⇌ 3-Keto-beta-D-galactose + beta-D-Glucose  (cytosol)
   Genes: lrs:PX52LOC_03356
Subsystem: lactose degradation II

1. lipoyl-[acp]:protein N6-lipoyltransferase, EC 2.3.1.181
   Apoprotein + Lipoyl-ACP ⇌ H+ + ACP + Protein N6-(lipoyl)lysine  (cytosol)
   Genes: pah:Poras_1205
2. octanoyl-[acp]:protein N6-octanoyltransferase, EC 2.3.1.181
   Apoprotein + Octanoyl-ACP ⇌ Protein N6-(octanoyl)lysine + H+ + ACP  (cytosol)
   Genes: pah:Poras_1205
Subsystem: Lipoic acid metabolism

1. delta2-isopentenyl-diphosphate:tRNA isopentenyltransferase, EC 2.5.1.75
   tRNA + DMAPP ⇌ tRNA containing 6-isopentenyladenosine + PPi  (cytosol)
   Genes: pit:PIN17_A1658 or pit:PIN17_A1293
Subsystem: Zeatin biosynthesis

1. rxn04545
   Tetracenomycin B2 → Tetracenomycin B3  (cytosol)
   Genes: sgu:SGLAU_26330
2. S-Adenosyl-L-Methionine:Tetracenomycin-E O-Methyltransferase, EC 2.1.1.-
   Tetracenomycin A2 → Tetracenomycin E  (cytosol)
   Genes: sgu:SGLAU_26330
Subsystem: Biosynthesis of type II polyketide products

1. androstenedione:acceptor Delta1-oxidoreductase, EC 1.3.99.4
   Androstenedione + A ⇌ 1,4-Androstadiene-3,17-dione + AH2  (cytosol)
   Genes: ded:DHBDCA_p2416
Subsystem: Steroid degradation

1. N-(6-Aminohexanoyl)-6-aminohexanoate amidohydrolase, EC 3.5.1.46
   N-(6-Aminohexanoyl)-6-aminohexanoate + H2O ⇌ 2 Epsilcapramine  (cytosol)
   Genes: arr:ARUE_c40930
Subsystem: nylon-6 oligomer degradation

1. 5-fluoromuconolactone lactonohydrolase, EC 3.1.1.45
   5-Fluoromuconolactone + H2O ⇌ F- + 2 H+ + Maleylacetate  (cytosol)
   Genes: thc:TCCBUS3UF1_17280
2. 4-fluoromuconolactone lactonohydrolase, EC 3.1.1.45
   4-Fluoromuconolactone + H2O ⇌ 2 H+ + F- + Maleylacetate  (cytosol)
   Genes: thc:TCCBUS3UF1_17280
Subsystem: Fluorobenzoate degradation

1. 1-deoxy-1-imino-D-erythrose 4-phosphate synthase, EC 2.2.1.1
   Aminofructose 6-phosphate + ribose-5-phosphate ⇌ Iminoerythrose 4-phosphate + Sedoheptulose7-phosphate  (cytosol)
   Genes: pit:PIN17_A1360
Subsystem: Biosynthesis of ansamycins

1. CTP:D-ribitol-5-phosphate cytidylyltransferase, EC 2.7.7.40
   Ribitol 5-phosphate + CTP ⇌ CDP-ribitol + PPi  (cytosol)
   Genes: pit:PIN17_A0151
Subsystem: Pentose and glucuronate interconversions

1. rxn40612_c, EC 2.7.8.24
   Choline + CDP-DAG ⇌ CMP + H+  (cytosol)
2. Phosphatidylcholine Synthase, EC 2.7.8.24
   Choline + CDP-DAG ⇌ CMP + H+ + Lecithin  (cytosol)
Subsystem: phosphatidylcholine biosynthesis VI

1. Acyl-Coa:Malonyl-Coa C-Acyltransferase (Decarboxylating, Oxoacyl- And Enoyl-Reducing, Thioester-Hydrolysing), EC 2.3.1.161
   11 NADPH + S-Adenosyl-L-methionine + Acetyl-CoA + 18 H+ + 8 Malonyl-CoA → Dihydromonacolin L + 6 H2O + 11 NADP + 9 CoA + 8 CO2 + S-Adenosyl-homocysteine  (cytosol)
Subsystem: lovastatin biosynthesis

1. rxn45449_c
   L-Alanine → Pyruvate + L-Tyrosine  (cytosol)
Subsystem: L-tyrosine degradation III

1. rxn47399_c, EC 2.6.1.85
   L-Glutamate → L-Glutamine + Chorismate  (cytosol)
Subsystem: superpathway of chorismate metabolism

1. rxn48224_c
   L-Alanine → Pyruvate + L-Phenylalanine  (cytosol)
Subsystem: L-phenylalanine degradation III

1. R09048
   3 Cadaverine + 4 Pyruvate ⇌ 17-Oxosparteine + 3 H2O + 4 L-Alanine + H+  (cytosol)
2. R09049
   17-Oxosparteine ⇌ Lupanine  (cytosol)
Subsystem: Tropane, piperidine and pyridine alkaloid biosynthesis

1. rxn11598, EC 3.4.-.-
   N6,N6,N6-Trimethyl-L-lysine + 2 Protein ⇌ 2 H2O + Protein N6,N6,N6-trimethyl-L-lysine  (cytosol)
2. L-Lysine Carboxy-Lyase (Cadaverine-Forming), EC 4.1.1.18
   L-Lysine + H+ → Cadaverine + CO2  (cytosol)
Subsystem: Lysine degradation

1. yersiniabactin synthase
   (salicyl)adenylate + NADPH + 3 S-Adenosyl-L-methionine + 8 H+ + Malonyl-CoA + 3 L-Cysteine → Yersiniabactin + 8 H2O + NADP + CoA + AMP + 3 S-Adenosyl-homocysteine  (cytosol)
2. rxn44229_c
   6 NADPH + 3 S-Adenosyl-L-methionine + 3 H+ + Malonyl-CoA + 3 L-Cysteine + (salicyl)adenylate ⇌ 8 H2O + 6 NADP + CoA + AMP + Yersiniabactin  (cytosol)
Subsystem: yersiniabactin biosynthesis

1. rxn41010_c, EC 6.3.1.11
   ATP + L-Glutamate + Putrescine → ADP + Phosphate + H+  (cytosol)
Subsystem: superpathway of L-arginine, putrescine, and 4-aminobutanoate degradation

1. NITROGENASE-RXN, EC 1.18.6.1
   16 H2O + 16 ATP + N2 + 8 Reduced-ferredoxins ⇌ 16 ADP + 16 Phosphate + 2 NH3 + 6 H+ + H2 + 8 Oxidized-ferredoxins  (cytosol)
Subsystem: nitrogen fixation I (ferredoxin)